One subsystem of Path2Models BMID000000140949, a genome-scale metabolic model of Anaerolinea thermophila (strain DSM 14523 / JCM 11388 / NBRC 100420 / UNI-1): 4 reactions and 2 genes.
The model assigns no subsystems; reactions are grouped by the KEGG pathway of their KEGG reaction, so a group may be only a fragment of its pathway. Arrows are two-way because the pipeline did not curate directions.

- 2 5'-deoxyadenosine + 2 L-methionine zwitterion + Lipoyl-[acp] <-> 2 S-adenosyl-L-methionine + 2 a sulfur acceptor + octanoyl-[acyl-carrier protein] in the intracellular. octanoyl-[acp]:sulfur sulfurtransferase (EC 2.8.1.8), encoded by ANT_25960.
- 2 5'-deoxyadenosine + 2 L-methionine zwitterion + a [lipoyl-carrier protein] N6-lipoyl-L-lysine <-> 2 S-adenosyl-L-methionine + Protein N6-(octanoyl)lysine + 2 a sulfur acceptor in the intracellular. protein N6-(octanoyl)lysine:sulfur sulfurtransferase (EC 2.8.1.8), encoded by ANT_25960.
- AMP + a [lipoyl-carrier protein] N6-lipoyl-L-lysine <-> lipoyl-AMP(1-) + apoprotein in the intracellular. R07771 (EC 2.7.7.63), encoded by ANT_10920.
- H(+) + lipoate + ATP <-> diphosphate(3-) + lipoyl-AMP(1-) in the intracellular. ATP:lipoate adenylyltransferase (EC 2.7.7.63), encoded by ANT_10920.

Subsystem: Lipoic acid metabolism